360115.5 (emmamglass/PATHGENN): Geraniol degradation
Organism: Coxiella burnetii RSA 331
3 reactions and 3 genes.
The model file names no subsystems; reactions are grouped by the subsystem or pathway that their identifiers have in BiGG, VMH, KEGG or MetaCyc, so a group may be only a fragment of its pathway.
Gene identifiers with a prefix, such as tmc:LMI_2021, appear to be sequence matches in KEGG and can belong to other species.

- (2E)-5-Methylhexa-2,4-dienoyl-CoA + H2O <-> 3-Hydroxy-5-methylhex-4-enoyl-CoA in the cytosol. 3-hydroxy-5-methylhex-4-enoyl-CoA hydro-lyase (EC 4.2.1.-, 4.2.1.17), encoded by tmc:LMI_2021 or cbs:COXBURSA331_A0690.
- NAD + 3-Hydroxy-5-methylhex-4-enoyl-CoA <-> 5-Methyl-3-oxo-4-hexenoyl-CoA + NADH + H+ in the cytosol. 3-hydroxy-5-methylhex-4-enoyl-CoA:NAD+ oxidoreductase (EC 1.1.1.35), encoded by cbs:COXBURSA331_A0690.
- 3-Hydroxy-3-(4-methylpent-3-en-1-yl)glutaryl-CoA <-> 7-Methyl-3-oxo-6-octenoyl-CoA + Acetate in the cytosol. 3-Hydroxy-3-(4-Methylpent-3-En-1-Yl)Glutaryl-Coa Acetate-Lyase (7-Methyl-3-Oxooct-6-Enoyl-Coa-Forming) (EC 4.1.3.26, 4.1.3.4), encoded by cbu:CBU_0520.